One subsystem of NM10 (wtscott31/megasphaera-mjr8396c-gem), a genome-scale metabolic model of an organism or community that the file does not name: 8 reactions and 6 genes.

1. ATP phosphohydrolase (protein-secreting), EC 7.1.2.2
   H2O + ATP => H+ + ADP + Phosphate  (cytosol)
   Genes: APHY01000028_1_17 or APHY01000035_1_20 or APHY01000036_1_18 or APHY01000076_1_5 or APHY01000083_1_9

2. ATP phosphohydrolase (disaccharide-importing), EC 7.5.2.1
   H2O [cytosol] + ATP [cytosol] + Amylotriose [extracellular space] => H+ [cytosol] + ADP [cytosol] + Phosphate [cytosol] + Amylotriose [cytosol]
   Genes: APHY01000036_1_18 or APHY01000076_1_5

3. alpha-amylase, EC 3.2.1.1
   Starch <=> Dextrin  (cytosol)
   Genes: APHY01000001_1_10

4. alpha or beta glcosidase (acting on maltotridecaose), EC 3.2.1.1
   Maltotridecaose-e0 + 6 H2O => D-Glucose + 6 Maltose  (extracellular space)
   Genes: APHY01000001_1_10

5. Maltose-ABC transport, EC 7.5.2.1
   H2O [cytosol] + ATP [cytosol] + Maltose [extracellular space] => H+ [cytosol] + Maltose [cytosol] + ADP [cytosol] + Phosphate [cytosol]
   Genes: APHY01000036_1_18 or APHY01000076_1_5

6. alpha or beta glcosidase (acting on maltooctaose), EC 3.2.1.1
   3 H2O + Maltooctaose-e0 => 4 Maltose  (extracellular space)
   Genes: APHY01000001_1_10

7. alpha or beta glcosidase (acting on maltohexose), EC 3.2.1.1
   2 H2O + Maltohexaose-e0 => 3 Maltose  (extracellular space)
   Genes: APHY01000001_1_10

8. alpha or beta glcosidase (acting on maltoundecaose), EC 3.2.1.1
   5 H2O + Maltoundecaose-e0 => D-Glucose + 5 Maltose  (extracellular space)
   Genes: APHY01000001_1_10

Genes: APHY01000028_1_17, APHY01000035_1_20, APHY01000036_1_18, APHY01000076_1_5, APHY01000083_1_9, APHY01000001_1_10

Subsystem: EXC-STARCH-N27